Pathway: Cobalamin transport and metabolism - Brucella abortus S19
KEGG pathway bmc04980
Organism: Brucella abortus S19 (Prokaryotes > Bacteria > Alphaproteobacteria > Brucella)
Genes are placed on KEGG's reference pathway by orthology. The organism may not use every step.
Class: Organismal Systems > Digestive system

Interactions and regulation (reference wiring, genes placed by orthology)
* BAbS19_I18540 [MMAB] activates Cob(II)alamin by binding.
* Cobamide coenzyme activates BAbS19_I11280 [MUT].

Genes
* BAbS19_I18540: Protein of unknown function DUF80 [K00798; EC 2.5.1.17]
* BAbS19_I11280: methylmalonyl-CoA mutase [K01847; EC 5.4.99.2]
* BAbS19_I01790: MetH, 5-methyltetrahydrofolate--homocysteine methyltransferase [K00548; EC 2.1.1.13]
